AGORA2 Bifidobacterium longum subsp longum KACC 91563: genome-scale metabolic model of Bifidobacterium longum subsp longum KACC 91563 (version 2.01)
AGORA2 reconstructs the metabolism of human-associated microbes: drafts from KBase/ModelSEED refined with the DEMETER pipeline (Heinken et al. 2023, PMID 36658342).

The model has 2181 reactions, 1987 metabolites and 870 genes. Metabolites by compartment: cytosol 1507, extracellular space 480.

Subsystems (reactions, genes):
- Exchange/demand reaction: 498, 112
- Transport, extracellular: 491, 83
- Drug metabolism: 174, 3
- Glycerophospholipid metabolism: 128, 33
- Fatty acid synthesis: 72, 7
- Nucleotide interconversion: 55, 45
- Cell wall biosynthesis: 37, 23
- Glycolysis/gluconeogenesis: 27, 37
- Valine, leucine, and isoleucine metabolism: 26, 18
- Methionine and cysteine metabolism: 23, 32
- Xenobiotics metabolism: 23, 24
- Arginine and proline metabolism: 22, 31
- Folate metabolism: 22, 21
- Starch and sucrose metabolism: 22, 26
- Pentose phosphate pathway: 21, 29
- Ubiquinone and other terpenoid-quinone biosynthesis: 20, 2
- Flavonoid, isoflavonoid, and polyphenol metabolism: 19, 20
- Peptide metabolism: 18, 3
- Glycine, serine, alanine, and threonine metabolism: 18, 24
- NAD metabolism: 18, 22
- Citric acid cycle: 17, 10
- Aminosugar metabolism: 17, 17
- Pyruvate metabolism: 16, 26
- Vitamin B12 metabolism: 16, 1
- Histidine metabolism: 16, 20
- Terpenoid backbone biosynthesis: 15, 13
- Thiamine metabolism: 14, 16
- Pyrimidine catabolism: 14, 15
- Tryptophan metabolism: 13, 14
- Fructose and mannose metabolism: 13, 22
- Phenylalanine metabolism: 13, 22
- Pentose and glucuronate interconversions: 12, 19
- Lysine metabolism: 12, 14
- Plant polysaccharide degradation: 12, 11
- Purine synthesis: 12, 12
- Miscellaneous: 12, 17
- Alanine and aspartate metabolism: 10, 15
- Galactose metabolism: 10, 20
- CoA synthesis: 9, 7
- Propanoate metabolism: 9, 19
- Urea cycle: 9, 10
- Glutamate metabolism: 9, 12
- Pyrimidine synthesis: 9, 17
- Bile acid metabolism: 9, 3
- Beta-alanine metabolism: 8, 11
- Tyrosine metabolism: 8, 20
- Vitamin B6 metabolism: 8, 12
- Purine catabolism: 7, 15
- Heme synthesis: 7, 1
- Inositol phosphate metabolism: 7, 4
- Fatty acid oxidation: 6, 6
- Sphingolipid metabolism: 6, 15
- Sulfur metabolism: 5, 13
- Glutathione metabolism: 5, 6
- Reactions with no subsystem: 5, 8
- Glyoxylate and dicarboxylate metabolism: 5, 7
- Vitamin B2 metabolism: 5, 6
- Nucleotide salvage pathway: 4, 5
- N-glycan degradation: 4, 17
- Vitamin A metabolism: 4, 7
- Methane metabolism: 3, 3
- Cholesterol metabolism: 3, 1
- Fatty acid biosynthesis: 3, 2
- Unassigned: 3, 4
- Butanoate metabolism: 2, 2
- Zeatin biosynthesis: 2, 2
- Toluene degradation: 2, 3
- Atrazine degradation: 2, 4
- Ascorbate and aldarate metabolism: 2, 3
- Nucleotide sugar metabolism: 2, 3
- Lipopolysaccharide biosynthesis: 2, 4
- tRNA Charging: 2, 1
- Geraniol degradation: 2, 4
- Bile acid synthesis: 2, 6
- Selenoamino acid metabolism: 2, 3
- Histone phosphorylation: 2, 4
- Limonene and pinene degradation: 2, 2
- Others: 2, 4
- Aminobenzoate degradation: 1, 2
- Biotin metabolism: 1, 2
- Steroid metabolism: 1, 2
- Diphthamide synthesis: 1, 1
- Squalene and cholesterol synthesis: 1, 2
- Heparan sulfate degradation: 1, 3
- Tetrahydrobiopterin metabolism: 1, 1
- Glycosphingolipid metabolism: 1, 7
- Primary amine metabolism: 1, 1
- O-glycan degradation: 1, 7
- Cyanoamino acid metabolism: 1, 2
- Oxidative phosphorylation: 1, 2
- Lipoate metabolism: 1, 1
- Taurine and hypotaurine metabolism: 1, 2
- ROS detoxification: 1, 2